One subsystem of 45067.5 (emmamglass/PATHGENN), a genome-scale metabolic model of Legionella lansingensis: 8 reactions and 7 genes.
The model file names no subsystems; reactions are grouped by the subsystem or pathway that their identifiers have in BiGG, VMH, KEGG or MetaCyc, so a group may be only a fragment of its pathway.
The model names genes by KEGG entries, such as sbr:SY1_23010. These are probably homologs, not this organism's own genes.

1. 5-Amino-6-(5-Phosphoribitylamino)Uracil:Nadp+ 1'-Oxidoreductase, EC 1.1.1.193
   NADP + 5-Amino-6--5-phosphoribitylaminouracil <=> NADPH + H+ + 5-Amino-6--5-phosphoribosylaminouracil  (cytosol)
   Genes: llg:44548918_01540

2. 3,4-Dihydroxy-2-butanone 4-phosphate synthase, EC 4.1.99.12
   D-Ribulose5-phosphate => 3-4-dihydroxy-2-butanone4-phosphate + Formate + H+  (cytosol)
   Genes: llg:44548918_01538

3. 5-amino-6-(D-ribitylamino)uracil butanedionetransferase, EC 2.5.1.78
   4--1-D-Ribitylamino-5-aminouracil + 3-4-dihydroxy-2-butanone4-phosphate => 2 H2O + Phosphate + H+ + 6-7-Dimethyl-8--1-D-ribityllumazine  (cytosol)
   Genes: llg:44548918_01537

4. 6,7-Dimethyl-8-(1-D-ribityl)lumazine:6,7-dimethyl-8-(1-D-ribityl), EC 2.5.1.9
   2 6-7-Dimethyl-8--1-D-ribityllumazine + H+ => 4--1-D-Ribitylamino-5-aminouracil + Riboflavin  (cytosol)
   Genes: llg:44548918_01539

5. ATP:riboflavin 5'-phosphotransferase, EC 2.7.1.26
   Riboflavin + ATP <=> FMN + ADP  (cytosol)
   Genes: llg:44548918_00841 or sbr:SY1_23010

6. ATP:FMN adenylyltransferase, EC 2.7.7.2
   ATP + FMN => PPi + FAD  (cytosol)
   Genes: llg:44548918_00841 or sbr:SY1_23010

7. GTP 7,8-8,9-dihydrolase (diphosphate-forming), EC 3.5.4.25
   3 H2O + GTP => PPi + Formate + 3 H+ + 2,5-Diamino-6-(5'-phosphoribosylamino)-4-pyrimidineone  (cytosol)
   Genes: llg:44548918_01538 or arn:CGK93_10245

8. 2,5-Diamino-6-hydroxy-4-(5-phosphoribosylamino)-pyrimidine 2-aminohydrolase, EC 3.5.4.26
   2,5-Diamino-6-(5'-phosphoribosylamino)-4-pyrimidineone + H2O + H+ => NH3 + 5-Amino-6--5-phosphoribosylaminouracil  (cytosol)
   Genes: llg:44548918_01540

Subsystem: Riboflavin metabolism